# Biosynthesis of cofactors - Brassica napus (rape) (part 1 of 2)
KEGG pathway bna01240
Organism: Brassica napus (rape) (Eukaryotes > Plants > Eudicots > Mustard family)
The steps and any description are KEGG's general ones. This genome's genes are matched to them by orthology.
Class: Pathway map

Phylloquinone biosynthesis, chorismate (+ phytyl-PP) => phylloquinol (module M00932, complete in this genome)
1. Chorismate <=> Isochorismate (R01717, EC 5.4.4.2). Catalysed by menaquinone-specific isochorismate synthase: 106355795, 106361977, 106376638, 106378148, 106387235, 106404451, 106419194, 106431845, 111206707, 125576359; isochorismate synthase / 2-succinyl-5-enolpyruvyl-6-hydroxy-3-cyclohexene-1-carboxylate synthase / 2-succinyl-6-hydroxy-2,4-cyclohexadiene-1-carboxylate synthase / o-succinylbenzoate synthase: 106393361, 106428528.
2. Isochorismate => 2-Succinyl-5-enolpyruvyl-6-hydroxy-3-cyclohexene-1-carboxylate. Isochorismate + 2-Oxoglutarate <=> 2-Succinyl-5-enolpyruvyl-6-hydroxy-3-cyclohexene-1-carboxylate + CO2 (R08165, EC 2.2.1.9). Catalysed by isochorismate synthase / 2-succinyl-5-enolpyruvyl-6-hydroxy-3-cyclohexene-1-carboxylate synthase / 2-succinyl-6-hydroxy-2,4-cyclohexadiene-1-carboxylate synthase / o-succinylbenzoate synthase: 106393361, 106428528.
3. 2-Succinyl-5-enolpyruvyl-6-hydroxy-3-cyclohexene-1-carboxylate => (1R,6R)-6-Hydroxy-2-succinylcyclohexa-2,4-diene-1-carboxylate. 2-Succinyl-5-enolpyruvyl-6-hydroxy-3-cyclohexene-1-carboxylate <=> (1R,6R)-6-Hydroxy-2-succinylcyclohexa-2,4-diene-1-carboxylate + Pyruvate (R08166, EC 4.2.99.20). Catalysed by isochorismate synthase / 2-succinyl-5-enolpyruvyl-6-hydroxy-3-cyclohexene-1-carboxylate synthase / 2-succinyl-6-hydroxy-2,4-cyclohexadiene-1-carboxylate synthase / o-succinylbenzoate synthase: 106393361, 106428528.
4. (1R,6R)-6-Hydroxy-2-succinylcyclohexa-2,4-diene-1-carboxylate => 2-Succinylbenzoate. 2-Succinylbenzoate + H2O <=> (1R,6R)-6-Hydroxy-2-succinylcyclohexa-2,4-diene-1-carboxylate (R04031, EC 4.2.1.113). Catalysed by isochorismate synthase / 2-succinyl-5-enolpyruvyl-6-hydroxy-3-cyclohexene-1-carboxylate synthase / 2-succinyl-6-hydroxy-2,4-cyclohexadiene-1-carboxylate synthase / o-succinylbenzoate synthase: 106393361, 106428528.
5. 2-Succinylbenzoate => 2-Succinylbenzoyl-CoA. ATP + 2-Succinylbenzoate + CoA <=> AMP + Diphosphate + 2-Succinylbenzoyl-CoA (R04030, EC 6.2.1.26). Catalysed by o-succinylbenzoate---CoA ligase: 106367267, 106407052.
6. 2-Succinylbenzoyl-CoA => 1,4-Dihydroxy-2-naphthoyl-CoA. 2-Succinylbenzoyl-CoA <=> 1,4-Dihydroxy-2-naphthoyl-CoA + H2O (R07263, EC 4.1.3.36). Catalysed by naphthoate synthase: 106381977, 111212117.
7. 1,4-Dihydroxy-2-naphthoyl-CoA => 1,4-Dihydroxy-2-naphthoate. 1,4-Dihydroxy-2-naphthoyl-CoA + H2O <=> 1,4-Dihydroxy-2-naphthoate + CoA (R07262, EC 3.1.2.28). Catalysed by 1,4-dihydroxy-2-naphthoyl-CoA hydrolase: 106345174, 106355856, 106359448, 106359526, 106374261, 106374604, 106411331, 106422399, 125580378, 125589787.
8. 1,4-Dihydroxy-2-naphthoate => 2-Carboxy-1,4-naphthoquinone. Reaction R12254. No gene is listed for this step.
9. 2-Carboxy-1,4-naphthoquinone + Phytyl diphosphate => 2-Phytyl-1,4-naphthoquinone. Phytyl diphosphate + 2-Carboxy-1,4-naphthoquinone <=> 2-Phytyl-1,4-naphthoquinone + Diphosphate + CO2 (R12255, EC 2.5.1.130). Catalysed by 2-carboxy-1,4-naphthoquinone phytyltransferase: 106435024, 106449951.
10. 2-Phytyl-1,4-naphthoquinone => Demethylphylloquinol. 2-Phytyl-1,4-naphthoquinone + NADPH + H+ <=> Demethylphylloquinol + NADP+ (R11061, EC 1.6.5.12). Catalysed by demethylphylloquinone reductase: 106419271, 111212609.
11. Demethylphylloquinol => Phylloquinol. Demethylphylloquinol + S-Adenosyl-L-methionine <=> Phylloquinol + S-Adenosyl-L-homocysteine (R04994, EC 2.1.1.329). Catalysed by demethylphylloquinol methyltransferase: 106411915, 106434207, 125577144.

Riboflavin biosynthesis, plants and bacteria, GTP => riboflavin/FMN/FAD (module M00125, complete in this genome)
1. GTP => 2,5-Diamino-6-(5-phospho-D-ribosylamino)pyrimidin-4(3H)-one. GTP + 4 H2O <=> Formate + 2,5-Diamino-6-(5-phospho-D-ribosylamino)pyrimidin-4(3H)-one + 2 Orthophosphate (R00425, EC 3.5.4.25). Catalysed by 3,4-dihydroxy 2-butanone 4-phosphate synthase / GTP cyclohydrolase II: 106348065, 106357647, 106366252, 106368672, 106385473, 106415568, 106426651, 106441124.
2. 2,5-Diamino-6-(5-phospho-D-ribosylamino)pyrimidin-4(3H)-one => 5-Amino-6-(5'-phosphoribosylamino)uracil. 2,5-Diamino-6-(5-phospho-D-ribosylamino)pyrimidin-4(3H)-one + H2O <=> 5-Amino-6-(5'-phosphoribosylamino)uracil + Ammonia (R03459, EC 3.5.4.26). Catalysed by diaminohydroxyphosphoribosylaminopyrimidine deaminase / 5-amino-6-(5-phosphoribosylamino)uracil reductase: 106360994, 106371360, 106427552, 106435278, 125577358, 125594719.
3. 5-Amino-6-(5'-phosphoribosylamino)uracil => 5-Amino-6-(5'-phospho-D-ribitylamino)uracil. 5-Amino-6-(5'-phospho-D-ribitylamino)uracil + NADP+ <=> 5-Amino-6-(5'-phosphoribosylamino)uracil + NADPH + H+ (R03458, EC 1.1.1.193). Catalysed by diaminohydroxyphosphoribosylaminopyrimidine deaminase / 5-amino-6-(5-phosphoribosylamino)uracil reductase: 106360994, 106371360, 106427552, 106435278, 125577358, 125594719.
4. 5-Amino-6-(5'-phospho-D-ribitylamino)uracil => 5-Amino-6-(1-D-ribitylamino)uracil. 5-Amino-6-(5'-phospho-D-ribitylamino)uracil + H2O <=> 5-Amino-6-(1-D-ribitylamino)uracil + Orthophosphate (R07280, EC 3.1.3.104). Catalysed by FMN hydrolase / 5-amino-6-(5-phospho-D-ribitylamino)uracil phosphatase: 106353342, BNAC06G18900D (106383068); 5-amino-6-(5-phospho-D-ribitylamino)uracil phosphatase: 106422372, 106446287.
5. New starting compound: D-Ribulose 5-phosphate => L-3,4-Dihydroxybutan-2-one 4-phosphate. D-Ribulose 5-phosphate <=> L-3,4-Dihydroxybutan-2-one 4-phosphate + Formate (R07281, EC 4.1.99.12). Catalysed by 3,4-dihydroxy 2-butanone 4-phosphate synthase / GTP cyclohydrolase II: 106348065, 106357647, 106366252, 106368672, 106385473, 106415568, 106426651, 106441124.
6. 5-Amino-6-(1-D-ribitylamino)uracil + L-3,4-Dihydroxybutan-2-one 4-phosphate => 6,7-Dimethyl-8-(D-ribityl)lumazine. 5-Amino-6-(1-D-ribitylamino)uracil + L-3,4-Dihydroxybutan-2-one 4-phosphate <=> 6,7-Dimethyl-8-(D-ribityl)lumazine + 2 H2O + Orthophosphate (R04457, EC 2.5.1.78). Catalysed by 6,7-dimethyl-8-ribityllumazine synthase: 106388060, 106429213, 106438205, 111215186.
7. 6,7-Dimethyl-8-(D-ribityl)lumazine => Riboflavin. 2 6,7-Dimethyl-8-(D-ribityl)lumazine <=> Riboflavin + 5-Amino-6-(1-D-ribitylamino)uracil (R00066, EC 2.5.1.9). Catalysed by riboflavin synthase: 106357539, 106357541, 106380680.
8. Riboflavin => FMN. ATP + Riboflavin <=> ADP + FMN (R00549, EC 2.7.1.26). Catalysed by riboflavin kinase / FMN hydrolase: 106440120, 111202187.
9. FMN => FAD. ATP + FMN <=> Diphosphate + FAD (R00161, EC 2.7.7.2). Catalysed by FAD synthetase: 106384973, 111210462.

Ascorbate biosynthesis, plants, fructose-6P => ascorbate (module M00114, complete in this genome)
1. D-Fructose 6-phosphate => D-Mannose 6-phosphate. D-Mannose 6-phosphate <=> D-Fructose 6-phosphate (R00772, EC 5.3.1.8). Catalysed by mannose-6-phosphate isomerase: 106366405, 106366807, 106381063, 106387286, 106391840, 125575642.
2. D-Mannose 6-phosphate <=> D-Mannose 1-phosphate (R01818, EC 5.4.2.8). Catalysed by phosphomannomutase: 106392039, 106429590, 106438263, 106450880, 106450944, 106452175.
3. D-Mannose 1-phosphate => GDP-mannose. GTP + D-Mannose 1-phosphate <=> Diphosphate + GDP-mannose (R00885, EC 2.7.7.13). Catalysed by mannose-1-phosphate guanylyltransferase: 106353652, 106354534, 106354535, 106376641, 106387245, 106391556, 106392587, 106396536, 106404456, 106408948, 106420759, 106435901, 106435902, 106438071, 106441093, 106443843, 106447459, 106454454, 111206356, 111212018.
4. GDP-mannose <=> GDP-L-galactose (R00889, EC 5.1.3.18). Catalysed by GDP-D-mannose 3', 5'-epimerase: 106348783, 106348790, 106348855, 106367760, 106382501.
5. GDP-L-galactose => beta-L-Galactose 1-phosphate. GDP-L-galactose + D-Mannose 1-phosphate <=> beta-L-Galactose 1-phosphate + GDP-mannose (R07678, EC 2.7.7.69). Catalysed by GDP-L-galactose phosphorylase: 106361354, 106418494, 106420809, 106421390, 106429510, 106444877, 106445470.
6. beta-L-Galactose 1-phosphate => L-Galactose. beta-L-Galactose 1-phosphate + H2O <=> L-Galactose + Orthophosphate (R07674, EC 3.1.3.93). Catalysed by inositol-phosphate phosphatase / L-galactose 1-phosphate phosphatase: 106443867, 106447599, 106453198, 106453206.
7. L-Galactose => L-Galactono-1,4-lactone. L-Galactose + NAD+ <=> L-Galactono-1,4-lactone + NADH + H+ (R07675, EC 1.1.1.316). Catalysed by L-galactose dehydrogenase: 106405751, 106423369, 106441159, 125590164.
8. L-Galactono-1,4-lactone => Ascorbate. L-Galactono-1,4-lactone + 2 Ferricytochrome c <=> Ascorbate + 2 Ferrocytochrome c + 2 H+ (R00640, EC 1.3.2.3). Catalysed by L-galactono-1,4-lactone dehydrogenase: 106389550, 106410745, 111211168.

Tetrahydrofolate biosynthesis, GTP => THF (module M00126, complete in this genome)
1. GTP => Formamidopyrimidine nucleoside triphosphate. GTP + H2O <=> Formamidopyrimidine nucleoside triphosphate (R00428, EC 3.5.4.16). Catalysed by GTP cyclohydrolase IA: 106379891, 106389709, 106407075, 106425127, 106452958, 125601818.
2. Formamidopyrimidine nucleoside triphosphate => 2,5-Diaminopyrimidine nucleoside triphosphate. Formamidopyrimidine nucleoside triphosphate + H2O <=> 2,5-Diaminopyrimidine nucleoside triphosphate + Formate (R05046, EC 3.5.4.16). Catalysed by GTP cyclohydrolase IA: 106379891, 106389709, 106407075, 106425127, 106452958, 125601818.
3. 2,5-Diaminopyrimidine nucleoside triphosphate <=> 2,5-Diamino-6-(5'-triphosphoryl-3',4'-trihydroxy-2'-oxopentyl)-amino-4-oxopyrimidine (R05048, EC 3.5.4.16). Catalysed by GTP cyclohydrolase IA: 106379891, 106389709, 106407075, 106425127, 106452958, 125601818.
4. 2,5-Diamino-6-(5'-triphosphoryl-3',4'-trihydroxy-2'-oxopentyl)-amino-4-oxopyrimidine => 7,8-Dihydroneopterin 3'-triphosphate. 7,8-Dihydroneopterin 3'-triphosphate + H2O <=> 2,5-Diamino-6-(5'-triphosphoryl-3',4'-trihydroxy-2'-oxopentyl)-amino-4-oxopyrimidine (R04639, EC 3.5.4.16). Catalysed by GTP cyclohydrolase IA: 106379891, 106389709, 106407075, 106425127, 106452958, 125601818.
5. 7,8-Dihydroneopterin 3'-triphosphate => Dihydroneopterin phosphate. Reaction R04638. No gene is listed for this step.
6. Dihydroneopterin phosphate => 7,8-Dihydroneopterin. Reaction R04621. No gene is listed for this step.
* Alternative to steps 5-6: 7,8-Dihydroneopterin 3'-triphosphate => 7,8-Dihydroneopterin. 7,8-Dihydroneopterin 3'-triphosphate + 3 H2O <=> 7,8-Dihydroneopterin + 3 Orthophosphate (R04620, EC 3.1.3.1). Catalysed by alkaline phosphatase D: 106431605, 111200949.
7. 7,8-Dihydroneopterin => 6-(Hydroxymethyl)-7,8-dihydropterin. 7,8-Dihydroneopterin <=> Glycolaldehyde + 6-(Hydroxymethyl)-7,8-dihydropterin (R03504, EC 4.1.2.25). Catalysed by 7,8-dihydroneopterin aldolase/epimerase/oxygenase: 106345503, 106351230, 106411792, 106411793, 106450405, 111213704.
8. 6-(Hydroxymethyl)-7,8-dihydropterin => 6-Hydroxymethyl-7,8-dihydropterin diphosphate. ATP + 6-(Hydroxymethyl)-7,8-dihydropterin <=> AMP + 6-Hydroxymethyl-7,8-dihydropterin diphosphate (R03503, EC 2.7.6.3). Catalysed by 2-amino-4-hydroxy-6-hydroxymethyldihydropteridine diphosphokinase / dihydropteroate synthase: 106390086, 106450794.
9. From the product of step 7: 6-(Hydroxymethyl)-7,8-dihydropterin => Dihydropteroate. 6-(Hydroxymethyl)-7,8-dihydropterin + 4-Aminobenzoate <=> Dihydropteroate + H2O (R03066, EC 2.5.1.15). Catalysed by 2-amino-4-hydroxy-6-hydroxymethyldihydropteridine diphosphokinase / dihydropteroate synthase: 106390086, 106450794.
10. From the product of step 8: 6-Hydroxymethyl-7,8-dihydropterin diphosphate => Dihydropteroate. 6-Hydroxymethyl-7,8-dihydropterin diphosphate + 4-Aminobenzoate <=> Diphosphate + Dihydropteroate (R03067, EC 2.5.1.15). Catalysed by 2-amino-4-hydroxy-6-hydroxymethyldihydropteridine diphosphokinase / dihydropteroate synthase: 106390086, 106450794.
11. Dihydropteroate => Dihydrofolate. ATP + Dihydropteroate + L-Glutamate <=> ADP + Orthophosphate + Dihydrofolate (R02237, EC 6.3.2.12, 6.3.2.17). Catalysed by folylpolyglutamate synthase: 106346189, 106360786, 106380836, 106385631, 106415223, 106419503, 106422630, 106432170, 111213562; dihydrofolate synthase: 106397139, 106410800.
12. Dihydrofolate <=> Tetrahydrofolate. Tetrahydrofolate + NAD+ <=> Dihydrofolate + NADH + H+ (R00936, EC 1.5.1.3). Catalysed by dihydrofolate reductase: 106384507; dihydrofolate reductase / thymidylate synthase: 106384507, 106354095, 106393759, 106406829, 106428737, 106442422, 125575152. Alternatively: Tetrahydrofolate + NADP+ <=> Dihydrofolate + NADPH + H+ (R00939, EC 1.5.1.3). Catalysed by dihydrofolate reductase: 106384507; dihydrofolate reductase / thymidylate synthase: 106384507, 106354095, 106393759, 106406829, 106428737, 106442422, 125575152.

Tocopherol/tocotorienol biosynthesis, homogentisate + phytyl/geranylgeranyl-PP => tocopherol/tocotorienol (module M00112, complete in this genome)
1. Phytyl diphosphate + Homogentisate => 2-Methyl-6-phytylquinol. Phytyl diphosphate + Homogentisate <=> 2-Methyl-6-phytylquinol + Diphosphate + CO2 (R07500, EC 2.5.1.115). Catalysed by homogentisate phytyltransferase / homogentisate geranylgeranyltransferase: 106357630, 106435342.
2. 2-Methyl-6-phytylquinol => 2,3-Dimethyl-5-phytylquinol. 2-Methyl-6-phytylquinol + S-Adenosyl-L-methionine <=> 2,3-Dimethyl-5-phytylquinol + S-Adenosyl-L-homocysteine (R07501, EC 2.1.1.295). Catalysed by MPBQ/MSBQ methyltransferase: 106353332, 106410579.
3. 2,3-Dimethyl-5-phytylquinol <=> gamma-Tocopherol (R07502, EC 5.5.1.24). Catalysed by tocopherol cyclase: 106423394.
4. gamma-Tocopherol => alpha-Tocopherol. S-Adenosyl-L-methionine + gamma-Tocopherol <=> S-Adenosyl-L-homocysteine + alpha-Tocopherol (R07236, EC 2.1.1.95). Catalysed by tocopherol O-methyltransferase: 106388189, 106390439, 106406285, 125574762, 125604823.
5. From the product of step 1: 2-Methyl-6-phytylquinol <=> delta-Tocopherol (R07503, EC 5.5.1.24). Catalysed by tocopherol cyclase: 106423394.
6. delta-Tocopherol => beta-Tocopherol. delta-Tocopherol + S-Adenosyl-L-methionine <=> beta-Tocopherol + S-Adenosyl-L-homocysteine (R07504, EC 2.1.1.95). Catalysed by tocopherol O-methyltransferase: 106388189, 106390439, 106406285, 125574762, 125604823.
7. From the substrate of step 1: Geranylgeranyl diphosphate + Homogentisate => 6-Geranylgeranyl-2-methylbenzene-1,4-diol. Geranylgeranyl diphosphate + Homogentisate <=> Diphosphate + 6-Geranylgeranyl-2-methylbenzene-1,4-diol + CO2 (R10708, EC 2.5.1.116). Catalysed by homogentisate phytyltransferase / homogentisate geranylgeranyltransferase: 106357630, 106435342.
8. 6-Geranylgeranyl-2-methylbenzene-1,4-diol => 6-Geranylgeranyl-2,3-dimethylbenzene-1,4-diol. S-Adenosyl-L-methionine + 6-Geranylgeranyl-2-methylbenzene-1,4-diol <=> S-Adenosyl-L-homocysteine + 6-Geranylgeranyl-2,3-dimethylbenzene-1,4-diol (R10710, EC 2.1.1.295). Catalysed by MPBQ/MSBQ methyltransferase: 106353332, 106410579.
9. 6-Geranylgeranyl-2,3-dimethylbenzene-1,4-diol => gamma-Tocotrienol. gamma-Tocotrienol <=> 6-Geranylgeranyl-2,3-dimethylbenzene-1,4-diol (R10624, EC 5.5.1.24). Catalysed by tocopherol cyclase: 106423394.
10. gamma-Tocotrienol => alpha-Tocotrienol. S-Adenosyl-L-methionine + gamma-Tocotrienol <=> S-Adenosyl-L-homocysteine + alpha-Tocotrienol (R10491, EC 2.1.1.95). Catalysed by tocopherol O-methyltransferase: 106388189, 106390439, 106406285, 125574762, 125604823.
11. From the product of step 7: 6-Geranylgeranyl-2-methylbenzene-1,4-diol => delta-Tocotrienol. delta-Tocotrienol <=> 6-Geranylgeranyl-2-methylbenzene-1,4-diol (R10623, EC 5.5.1.24). Catalysed by tocopherol cyclase: 106423394.
12. delta-Tocotrienol => beta-Tocotrienol. S-Adenosyl-L-methionine + delta-Tocotrienol <=> S-Adenosyl-L-homocysteine + beta-Tocotrienol (R10492, EC 2.1.1.95). Catalysed by tocopherol O-methyltransferase: 106388189, 106390439, 106406285, 125574762, 125604823.

Heme biosynthesis, plants and bacteria, glutamate => heme (module M00121, complete in this genome)
1. L-Glutamate => L-Glutamyl-tRNA(Glu). tRNA(Glu) + L-Glutamate + ATP <=> L-Glutamyl-tRNA(Glu) + Diphosphate + AMP (R05578, EC 6.1.1.17). Catalysed by glutamyl-tRNA synthetase: 106347903, 106347958, 106365875, 106382542, 106382661, 106428304, 106440352, 106444913, 111198215.
2. L-Glutamyl-tRNA(Glu) => (S)-4-Amino-5-oxopentanoate. L-Glutamyl-tRNA(Glu) + NADPH + H+ <=> (S)-4-Amino-5-oxopentanoate + tRNA(Glu) + NADP+ (R04109, EC 1.2.1.70). Catalysed by glutamyl-tRNA reductase: 106376666, 106376668, 106376670, 106420127, 106436733, 106445562, 106447361, 106449239, 106449250, 111206323, 111212632, 111213025, 111216245.
3. (S)-4-Amino-5-oxopentanoate => 5-Aminolevulinate. 5-Aminolevulinate <=> (S)-4-Amino-5-oxopentanoate (R02272, EC 5.4.3.8). Catalysed by glutamate-1-semialdehyde 2,1-aminomutase: 106348318.
4. 5-Aminolevulinate => Porphobilinogen. 2 5-Aminolevulinate <=> Porphobilinogen + 2 H2O (R00036, EC 4.2.1.24). Catalysed by porphobilinogen synthase: 106364572, 106406308, 106414323, 106432555.
5. Porphobilinogen => Hydroxymethylbilane. Reaction R00084. No gene is listed for this step.
6. Hydroxymethylbilane => Uroporphyrinogen III. Reaction R03165. No gene is listed for this step.
7. Uroporphyrinogen III => Coproporphyrinogen III. Reaction R03197. No gene is listed for this step.
8. Coproporphyrinogen III => Protoporphyrinogen IX. Coproporphyrinogen III + Oxygen <=> Protoporphyrinogen IX + 2 CO2 + 2 H2O (R03220, EC 1.3.3.3). Catalysed by coproporphyrinogen III oxidase: 106369273, 106401564, 106406811, 106406826, 106406827, 106423089.
9. Protoporphyrinogen IX => Protoporphyrin. Protoporphyrinogen IX + 3 Oxygen <=> Protoporphyrin + 3 Hydrogen peroxide (R03222, EC 1.3.3.4). Catalysed by protoporphyrinogen/coproporphyrinogen III oxidase: 106370913, 106372059, 106400987, 106418654, 111201479.
10. Protoporphyrin => Heme. Reaction R00310. No gene is listed for this step.

Pyrimidine ribonucleotide biosynthesis, UMP => UDP/UTP,CDP/CTP (module M00052, complete in this genome)
1. UMP <=> UDP. ATP + UMP <=> ADP + UDP (R00158, EC 2.7.4.14, 2.7.4.22). Catalysed by uridylate kinase: 106389225, 106415845, 106439547, 106446826; UMP-CMP kinase: 106348590, 106348727, 106365068, 106365882, 106382537, 106382665, 106414614, 106439693, 106440355, 106443152, 125574913, 125580141.
2. UDP <=> UTP. ATP + UDP <=> ADP + UTP (R00156, EC 2.7.4.6). Catalysed by nucleoside-diphosphate kinase: 106345860, 106348847, 106354085, 106366193, 106366685, 106366686, 106375995, 106396973, 106401894, 106409161, 106415050, 106415051, 106415748, 106418549, 106422272, 106431260, 106441541, 111212891.
3. UTP => CTP. ATP + UTP + Ammonia <=> ADP + Orthophosphate + CTP (R00571, EC 6.3.4.2). Catalysed by CTP synthase: 106349196, 106349197, 106351473, 106360762, 106375703, 106377480, 106381609, 106389858, 106398952, 106411488, 106412810, 106421134, 106422081, 106440412, 106441209, 106451348, 106452376, 111210395, 125577882, 125590232, 125606741, 125609335. Alternatively: ATP + UTP + L-Glutamine + H2O <=> ADP + Orthophosphate + CTP + L-Glutamate (R00573, EC 6.3.4.2). Catalysed by CTP synthase: 106349196, 106349197, 106351473, 106360762, 106375703, 106377480, 106381609, 106389858, 106398952, 106411488, 106412810, 106421134, 106422081, 106440412, 106441209, 106451348, 106452376, 111210395, 125577882, 125590232, 125606741, 125609335.
4. CTP <=> CDP. ATP + CDP <=> ADP + CTP (R00570, EC 2.7.4.6). Catalysed by nucleoside-diphosphate kinase: 106345860, 106348847, 106354085, 106366193, 106366685, 106366686, 106375995, 106396973, 106401894, 106409161, 106415050, 106415051, 106415748, 106418549, 106422272, 106431260, 106441541, 111212891.

Biotin biosynthesis, pimeloyl-ACP/CoA => biotin (module M00123, complete in this genome)
1. Pimeloyl-[acyl-carrier protein] => 8-Amino-7-oxononanoate. Pimeloyl-[acyl-carrier protein] + L-Alanine <=> 8-Amino-7-oxononanoate + Acyl-carrier protein + CO2 (R10124, EC 2.3.1.47). Catalysed by 8-amino-7-oxononanoate synthase: 106369377, 106433119.
2. New starting compound: Pimeloyl-CoA => 8-Amino-7-oxononanoate. Pimeloyl-CoA + L-Alanine <=> 8-Amino-7-oxononanoate + CoA + CO2 (R03210, EC 2.3.1.47). Catalysed by 8-amino-7-oxononanoate synthase: 106369377, 106433119.
3. 8-Amino-7-oxononanoate => 7,8-Diaminononanoate. S-Adenosyl-L-methionine + 8-Amino-7-oxononanoate <=> S-Adenosyl-4-methylthio-2-oxobutanoate + 7,8-Diaminononanoate (R03231, EC 2.6.1.62). Catalysed by bifunctional dethiobiotin synthetase / spermidine---8-amino-7-oxononanoate transaminase: 106374525, 106387199, 106402127, 106404343, 106422454, 106436665, 125593003.
4. 7,8-Diaminononanoate => Dethiobiotin. ATP + 7,8-Diaminononanoate + CO2 <=> ADP + Orthophosphate + Dethiobiotin (R03182, EC 6.3.3.3). Catalysed by bifunctional dethiobiotin synthetase / spermidine---8-amino-7-oxononanoate transaminase: 106374525, 106387199, 106402127, 106404343, 106422454, 106436665, 125593003.
5. Dethiobiotin => Biotin. Dethiobiotin + Sulfur donor + 2 S-Adenosyl-L-methionine + 2 e- + 2 H+ <=> Biotin + 2 L-Methionine + 2 5'-Deoxyadenosine (R01078, EC 2.8.1.6). Catalysed by biotin synthase: 106388319, 106396693, 106421211, 111215097.

Molybdenum cofactor biosynthesis, GTP => molybdenum cofactor (module M00880, complete in this genome)
1. GTP => (8S)-3',8-Cyclo-7,8-dihydroguanosine 5'-triphosphate. GTP + S-Adenosyl-L-methionine + Reduced acceptor <=> (8S)-3',8-Cyclo-7,8-dihydroguanosine 5'-triphosphate + 5'-Deoxyadenosine + L-Methionine + Acceptor (R09394, EC 4.1.99.22). Catalysed by GTP 3',8-cyclase: 106387983, 106437709.
2. (8S)-3',8-Cyclo-7,8-dihydroguanosine 5'-triphosphate => Precursor Z. (8S)-3',8-Cyclo-7,8-dihydroguanosine 5'-triphosphate + H2O <=> Precursor Z + Diphosphate (R11372, EC 4.6.1.17). Catalysed by cyclic pyranopterin monophosphate synthase: 106377366, 106381793.
3. Precursor Z => Molybdopterin. Precursor Z + 2 Thiocarboxy-[sulfur-carrier protein] <=> Molybdopterin + 2 Sulfur-carrier protein (R09395, EC 2.8.1.12). Catalysed by molybdopterin synthase catalytic subunit: 106360892, 106391819, 106429292, 106447136.
4. Molybdopterin => Adenylated molybdopterin. ATP + Molybdopterin <=> Diphosphate + Adenylated molybdopterin (R09726, EC 2.7.7.75). Catalysed by gephyrin: 106386980, 106435039.
5. Adenylated molybdopterin => Molybdoenzyme molybdenum cofactor. Adenylated molybdopterin + Molybdate <=> Molybdoenzyme molybdenum cofactor + AMP + H2O (R09735, EC 2.10.1.1). Catalysed by gephyrin: 106386980, 106435039.

Adenine ribonucleotide biosynthesis, IMP => ADP,ATP (module M00049, complete in this genome)
1. IMP => N6-(1,2-Dicarboxyethyl)-AMP. GTP + IMP + L-Aspartate <=> GDP + Orthophosphate + N6-(1,2-Dicarboxyethyl)-AMP (R01135, EC 6.3.4.4). Catalysed by adenylosuccinate synthase: 106353229, 106368199, 106382822, 106396855, 106410640, 106415729, 106445925, 111210620.
2. N6-(1,2-Dicarboxyethyl)-AMP => AMP. N6-(1,2-Dicarboxyethyl)-AMP <=> Fumarate + AMP (R01083, EC 4.3.2.2). Catalysed by adenylosuccinate lyase: 106358858, 106360908, 106375604, 106407082, 106408366, 106424638, 106440181.
3. AMP => ADP. ATP + AMP <=> 2 ADP (R00127, EC 2.7.4.3). Catalysed by adenylate kinase: 106347908, 106348952, 106365829, 106366194, 106387368, 106387369, 106388427, 106388472, 106388690, 106392756, 106401120, 106407021, 106409159, 106418928, 106431226, 106431257, 106438868, 106438870, 106441072, 106447390, 106447391, 106449562, 106449580, 106450993, 111205880, 111208808, 111215105; adenylate kinase: 106370384, 106386890, 106396991, 106405446, 106419551.
4. ADP => ATP. ATP + NDP <=> ADP + Nucleoside triphosphate (R00331, EC 2.7.4.6). Catalysed by nucleoside-diphosphate kinase: 106345860, 106348847, 106354085, 106366193, 106366685, 106366686, 106375995, 106396973, 106401894, 106409161, 106415050, 106415051, 106415748, 106418549, 106422272, 106431260, 106441541, 111212891.

Lipoic acid biosynthesis, plants and bacteria, octanoyl-ACP => dihydrolipoyl-E2/H (module M00881, complete in this genome)
1. Octanoyl-[acp] => [Lipoyl-carrier protein E2]-N6-octanoyl-L-lysine. Octanoyl-[acp] + Lipoyl-carrier protein E2 <=> [Lipoyl-carrier protein E2]-N6-octanoyl-L-lysine + Acyl-carrier protein (R12427, EC 2.3.1.181). Catalysed by lipoyl(octanoyl) transferase: 106375637, 106383157, 106424156, 106434447.
2. [Lipoyl-carrier protein E2]-N6-octanoyl-L-lysine => Enzyme N6-(dihydrolipoyl)lysine. [Lipoyl-carrier protein E2]-N6-octanoyl-L-lysine + [Fe-S] cluster scaffold protein carrying a [4Fe-4S]2+ cluster + 2 S-Adenosyl-L-methionine + 2 Reduced [2Fe-2S] ferredoxin + 8 H+ <=> Enzyme N6-(dihydrolipoyl)lysine + [Fe-S] cluster scaffold protein + 2 Hydrogen sulfide + 4 Fe2+ + 2 L-Methionine + 2 5'-Deoxyadenosine + 2 Oxidized [2Fe-2S] ferredoxin (R12423, EC 2.8.1.8). Catalysed by lipoyl synthase: 106383359.
3. From the substrate of step 1: Octanoyl-[acp] => [Glycine cleavage system H]-N6-octanoyl-L-lysine. Octanoyl-[acp] + Glycine cleavage system H <=> [Glycine cleavage system H]-N6-octanoyl-L-lysine + Acyl-carrier protein (R12428, EC 2.3.1.181). Catalysed by lipoyl(octanoyl) transferase: 106375637, 106383157, 106424156, 106434447; lipoyl(octanoyl) transferase 2: 106370996, 106400942, 106424269.
4. [Glycine cleavage system H]-N6-octanoyl-L-lysine => Dihydrolipoylprotein. [Glycine cleavage system H]-N6-octanoyl-L-lysine + [Fe-S] cluster scaffold protein carrying a [4Fe-4S]2+ cluster + 2 S-Adenosyl-L-methionine + 2 Reduced [2Fe-2S] ferredoxin + 8 H+ <=> Dihydrolipoylprotein + [Fe-S] cluster scaffold protein + 2 Hydrogen sulfide + 4 Fe2+ + 2 L-Methionine + 2 5'-Deoxyadenosine + 2 Oxidized [2Fe-2S] ferredoxin (R12424, EC 2.8.1.8). Catalysed by lipoyl synthase: 106383359.

Coenzyme A biosynthesis, pantothenate => CoA (module M00120, complete in this genome)
1. Pantothenate => D-4'-Phosphopantothenate. Reaction R03018. No gene is listed for this step.
2. D-4'-Phosphopantothenate => (R)-4'-Phosphopantothenoyl-L-cysteine. ATP + D-4'-Phosphopantothenate + L-Cysteine <=> AMP + Diphosphate + (R)-4'-Phosphopantothenoyl-L-cysteine (R04230, EC 6.3.2.51). Catalysed by phosphopantothenate---cysteine ligase (ATP): 106433563.
3. (R)-4'-Phosphopantothenoyl-L-cysteine => Pantetheine 4'-phosphate. (R)-4'-Phosphopantothenoyl-L-cysteine <=> Pantetheine 4'-phosphate + CO2 (R03269, EC 4.1.1.36). Catalysed by phosphopantothenoylcysteine decarboxylase: 106382678, 106389058, 106395455, 106439562, 111198652.
4. Pantetheine 4'-phosphate => Dephospho-CoA. ATP + Pantetheine 4'-phosphate <=> Diphosphate + Dephospho-CoA (R03035, EC 2.7.7.3). Catalysed by pantetheine-phosphate adenylyltransferase: 106357724, 111213017.
5. Dephospho-CoA => CoA. Reaction R00130. No gene is listed for this step.

Glutathione biosynthesis, glutamate => glutathione (module M00118, complete in this genome)
1. L-Glutamate => gamma-L-Glutamyl-L-cysteine. ATP + L-Glutamate + L-Cysteine <=> ADP + Orthophosphate + gamma-L-Glutamyl-L-cysteine (R00894, EC 6.3.2.2). Catalysed by glutamate---cysteine ligase: 106377409, 106440458, 106440459, 106440503, 106440522, 106442643.
2. gamma-L-Glutamyl-L-cysteine => Glutathione. ATP + gamma-L-Glutamyl-L-cysteine + Glycine <=> ADP + Orthophosphate + Glutathione (R00497, EC 6.3.2.3). Catalysed by glutathione synthase: 106348665, 106410317, 106410318, 106411061, 111200879, 111211965.

Pimeloyl-ACP biosynthesis, BioC-BioH pathway, malonyl-ACP => pimeloyl-ACP (module M00572, partly present)
1. Malonyl-[acyl-carrier protein] => Malonyl-[acp] methyl ester. Reaction R09543. No gene is listed for this step.
